# Glycine, serine and threonine metabolism - Lacticaseibacillus paracasei subsp. paracasei 8700:2
KEGG pathway lpi00260
Organism: Lacticaseibacillus paracasei subsp. paracasei 8700:2 (Prokaryotes > Bacteria > Bacilli > Lacticaseibacillus)
The steps and any description are KEGG's general ones. This genome's genes are matched to them by orthology.
Class: Metabolism > Amino acid metabolism

Threonine biosynthesis, aspartate => homoserine => threonine (module M00018, complete in this genome)
1. L-Aspartate => 4-Phospho-L-aspartate. ATP + L-Aspartate <=> ADP + 4-Phospho-L-aspartate (R00480, EC 2.7.2.4). Catalysed by aspartate kinase: LBPG_01645, LBPG_02073.
2. 4-Phospho-L-aspartate => L-Aspartate 4-semialdehyde. L-Aspartate 4-semialdehyde + Orthophosphate + NADP+ <=> 4-Phospho-L-aspartate + NADPH + H+ (R02291, EC 1.2.1.11). Catalysed by aspartate-semialdehyde dehydrogenase: LBPG_01647.
3. L-Aspartate 4-semialdehyde <=> L-Homoserine. L-Homoserine + NAD+ <=> L-Aspartate 4-semialdehyde + NADH + H+ (R01773, EC 1.1.1.3). Catalysed by homoserine dehydrogenase: LBPG_02072. Alternatively: L-Homoserine + NADP+ <=> L-Aspartate 4-semialdehyde + NADPH + H+ (R01775, EC 1.1.1.3). Catalysed by homoserine dehydrogenase: LBPG_02072.
4. L-Homoserine => O-Phospho-L-homoserine. ATP + L-Homoserine <=> ADP + O-Phospho-L-homoserine (R01771, EC 2.7.1.39). Catalysed by homoserine kinase: LBPG_02070.
5. O-Phospho-L-homoserine => L-Threonine. O-Phospho-L-homoserine + H2O <=> L-Threonine + Orthophosphate (R01466, EC 4.2.3.1). Catalysed by threonine synthase: LBPG_02071.

Further reactions
* Glycine <=> L-Serine. 5,10-Methylenetetrahydrofolate + Glycine + H2O <=> Tetrahydrofolate + L-Serine (R00945, EC 2.1.2.1). Catalysed by glycine hydroxymethyltransferase: LBPG_00660.
* L-Serine => Pyruvate. L-Serine <=> Pyruvate + Ammonia (R00220, EC 4.3.1.17, 4.3.1.19). Catalysed by L-serine dehydratase: LBPG_00620, LBPG_00619; threonine dehydratase: LBPG_02096.
* Dihydrolipoylprotein => Lipoylprotein. Dihydrolipoylprotein + NAD+ <=> Lipoylprotein + NADH + H+ (R03815, EC 1.8.1.4). Catalysed by dihydrolipoyl dehydrogenase: LBPG_00518, LBPG_00383.
* L-Threonine => 2-Oxobutanoate. L-Threonine <=> 2-Oxobutanoate + Ammonia (R00996, EC 4.3.1.19). Catalysed by threonine dehydratase: LBPG_02096.
* L-Serine => L-Tryptophan. L-Serine + Indoleglycerol phosphate <=> L-Tryptophan + D-Glyceraldehyde 3-phosphate + H2O (R02722, EC 4.2.1.20). Catalysed by tryptophan synthase alpha chain: LBPG_01626; tryptophan synthase beta chain: LBPG_01627.
* 2-Phospho-D-glycerate <=> 3-Phospho-D-glycerate (R01518, EC 5.4.2.11). Catalysed by 2,3-bisphosphoglycerate-dependent phosphoglycerate mutase: LBPG_02262, LBPG_02054.

Modules complete in this genome
* Threonine biosynthesis, aspartate => homoserine => threonine (M00018)
